Vitamin B6 metabolism in Escherichia coli chi7122
Subsystem of AGORA2 Escherichia coli chi7122, a genome-scale metabolic model of Escherichia coli chi7122, version 2.01. It holds 15 reactions and 18 genes.

reaction | equation | compartment | EC | gene rule | PMID
Erythrose 4-phosphate dehydrogenase | D-Erythrose 4-phosphate + H2O + NAD+ <-> 4-Phospho-D-erythronate + 2 H+ + NADH | cytosol | 1.2.1.72 | 475609.3.1490.peg | -
Erythronate 4-phosphate (4per) dehydrogenase | 4-Phospho-D-erythronate + NAD+ <-> H+ + NADH + 2-Oxo-3-hydroxy-4-phosphobutanoate | cytosol | 1.1.1.290 | 475609.3.2437_3.peg | -
O-Phospho-4-hydroxy-L-threonine:2-oxoglutarate aminotransferase | L-glutamate + 2-Oxo-3-hydroxy-4-phosphobutanoate <-> 2-Oxoglutarate + O-Phospho-4-hydroxy-L-threonine | cytosol | 2.6.1.52 | 475609.3.1016.peg | -
4-Hydroxy-L-threonine synthase | H2O + O-Phospho-4-hydroxy-L-threonine -> 4-Hydroxy-L-threonine + phosphate | cytosol | 4.2.3.1 | BN16_RS21380 or WP_000781063.1 | -
NAD-dependent threonine 4-phosphate dehydrogenase | NAD+ + O-Phospho-4-hydroxy-L-threonine <-> 2-Amino-3-oxo-4-phosphonooxybutyrate + H+ + NADH | cytosol | 1.1.1.262 | 475609.3.50_6.peg | -
4-hydroxythreonine-4-phosphate dehydrogenase | 2-Amino-3-oxo-4-phosphonooxybutyrate + H+ -> 3-Amino-2-oxopropyl phosphate + CO2 | cytosol | 1.1.1.262 | BN16_RS21170 | -
pyridoxine 5-phosphate synthase | 3-Amino-2-oxopropyl phosphate + 1-deoxy-D-xylulose 5-phosphate -> 2 H2O + H+ + Pyridoxine 5-phosphate + phosphate | cytosol | 2.6.99.2 | 475609.3.2719.peg | -
Pyridoxine 5-Phosphate Oxidase | O2 + Pyridoxine 5-phosphate -> Hydrogen peroxide + Pyridoxal 5-phosphate | cytosol | 1.4.3.5 | 475609.3.1735.peg | -
Pyridoxal 5-Phosphate Phosphatase | H2O + Pyridoxal 5-phosphate -> phosphate + Pyridoxal | cytosol | 3.1.3.74 | 475609.3.776_16.peg | -
Pyridoxal Kinase | ATP + Pyridoxal -> ADP + H+ + Pyridoxal 5-phosphate | cytosol | 2.7.1.35 | 475609.3.1733_11.peg or 475609.3.2571_11.peg | -
pyridoxine 5-phosphate oxidase (anaerboic | NAD+ + Pyridoxine 5-phosphate -> H+ + NADH + Pyridoxal 5-phosphate | cytosol | 1.4.3.5 | - | -
4-(phosphonooxy)threonine:NAD oxidoreductase | NAD+ + O-Phospho-4-hydroxy-L-threonine <-> 3-Amino-2-oxopropyl phosphate + CO2 + NADH | cytosol | - | BN16_RS21170 | -
Pyridoxamine Kinase | ATP + Pyridoxamine -> ADP + H+ + Pyridoxamine 5-phosphate | cytosol | 2.7.1.35 | (BN16_RS09705 or BN16_RS13595 or WP_000789751.1) or (WP_000241660.1 or BN16_RS21385) | -
Pyridoxamine 5-Phosphate Oxidase | H2O + O2 + Pyridoxamine 5-phosphate -> Hydrogen peroxide + Ammonium + Pyridoxal 5-phosphate | cytosol | 1.4.3.5 | BN16_RS13585 | -
Pyridoxine Kinase | ATP + Pyridoxine -> ADP + H+ + Pyridoxine 5-phosphate | cytosol | 2.7.1.35 | (WP_000789751.1 or BN16_RS09705 or BN16_RS13595) or (WP_000241660.1 or BN16_RS21385) | -